Pathway: ABC transporters - Sporosarcina sp. ANT_H38
KEGG pathway spoh02010
Organism: Sporosarcina sp. ANT_H38 (Prokaryotes > Bacteria > Bacilli > Sporosarcina)
The steps and any description are KEGG's general ones. This genome's genes are matched to them by orthology.
Only part of this genome's gene assignments is listed here.
Class: Environmental Information Processing > Membrane transport

Interactions and regulation (reference wiring, genes placed by orthology):
Key: -> activation, -| inhibition, => induced expression, =| repressed expression, --- binding, -+- dissociation, ..> indirect effect, -/- lost interaction, ... state change.
Sulfate/Thiosulfate is linked to cysT (relation type not given)
Orthophosphate is linked to the complex of pstA + pstC (relation type not given)
L-Glutamine is linked to glnQ (relation type not given)
Alkanesulfonate is linked to the complex of tauB + tauC + tauA (relation type not given)
Hemine is linked to lolD (relation type not given)
Spermidine/Putrescine is linked to the complex of potA + potB + potC (relation type not given)
Fe3+ is linked to the complex of fbpB + afuA (relation type not given)
Molybdate is linked to modA (relation type not given)
L-Cystine is linked to hisM (relation type not given)
L-Cystine is linked to the complex of GGGNBK_05460 [tcyN] + GGGNBK_05475 [tcyM] + GGGNBK_05470 [tcyL] (relation type not given)
L-Arginine/L-Lysine/L-Histidine is linked to the complex of hisM + glnQ (relation type not given)
Maltose/Maltodextrin is linked to malK (relation type not given)
Betaine/Choline/L-Proline is linked to the complex of proW + proX (relation type not given)
Betaine/Choline/L-Proline is linked to the complex of opuBA + osmF (relation type not given)
Galactose oligosaccharide/Cyclomaltodextrin/Maltodextrin is linked to the complex of malK + GGGNBK_08650 [ganP] (relation type not given)
L-Valine/L-Leucine/L-Isoleucine is linked to the complex of livF + livG + livH + livK (relation type not given)
Melibiose/Raffinose/Isomaltotriose is linked to the complex of malK + GGGNBK_16095 [msmF] (relation type not given)
Lactose/L-Arabinose is linked to GGGNBK_13205 [lacG] (relation type not given)
Mannitol/D-Sorbitol is linked to malK (relation type not given)
Sucrose/Maltose/alpha,alpha-Trehalose is linked to malK (relation type not given)
Oligopeptide is linked to the complex of gsiA/dppD + dppD + dppC + dppB + GGGNBK_06605 [oppA] (relation type not given)
N-Acetyl-D-glucosamine is linked to GGGNBK_13305 [ngcF] (relation type not given)
Cellobiose is linked to malK (relation type not given)
alpha-1,5-L-Arabinobiose/alpha-1,5-L-Arabinotriose/alpha-1,5-L-Arabinotetraose is linked to malK (relation type not given)
Chitobiose is linked to malK (relation type not given)
Manganese is linked to znuC (relation type not given)
Coelichelin/Fe-enterobactin is linked to GGGNBK_01670 [fepG] (relation type not given)
Fe(III)hydroxamate is linked to fecB (relation type not given)
D-Glucose/D-Mannose is linked to malK (relation type not given)
Adenosine/Inosine/Uridine is linked to the complex of nupQ + nupO + nupP (relation type not given)
Zinc cation is linked to the complex of znuC + znuB (relation type not given)
Biotin is linked to bioY (relation type not given)
Biotin is linked to the complex of ecfT + ecfA2 + bioY (relation type not given)
sn-Glycerol 3-phosphate is linked to the complex of malK + ugpE + ugpB (relation type not given)

Genes:
livG (GGGNBK_02395): branched-chain amino acid transport system ATP-binding protein [K01995]
livG (GGGNBK_18745): branched-chain amino acid transport system ATP-binding protein [K01995]
livF (GGGNBK_02400): branched-chain amino acid transport system ATP-binding protein [K01996]
livF (GGGNBK_18740): branched-chain amino acid transport system ATP-binding protein [K01996]
livH (GGGNBK_02385): branched-chain amino acid transport system permease protein [K01997]
livH (GGGNBK_18755): branched-chain amino acid transport system permease protein [K01997]
livK (GGGNBK_02380): branched-chain amino acid transport system substrate-binding protein [K01999]
livK (GGGNBK_18760): branched-chain amino acid transport system substrate-binding protein [K01999]
proW (GGGNBK_16545): glycine betaine/proline transport system permease protein [K02001]
proX (GGGNBK_16540): glycine betaine/proline transport system substrate-binding protein [K02002]
fbpB (GGGNBK_00285): iron(III) transport system permease protein [K02011]
fbpB (GGGNBK_05610): iron(III) transport system permease protein [K02011]
afuA (GGGNBK_00280): iron(III) transport system substrate-binding protein [K02012]
afuA (GGGNBK_05600): iron(III) transport system substrate-binding protein [K02012]
modA (GGGNBK_03025): molybdate transport system substrate-binding protein [K02020]
pstC (GGGNBK_04610): phosphate transport system permease protein [K02037]
pstC (GGGNBK_22730): phosphate transport system permease protein [K02037]
pstA (GGGNBK_04615): phosphate transport system permease protein [K02038]
pstA (GGGNBK_22735): phosphate transport system permease protein [K02038]
cysT (GGGNBK_08705): sulfate/thiosulfate transport system permease protein [K02046]
bioY (GGGNBK_09040): Biotin transporter BioY [K03523]
ugpB (GGGNBK_05860): sn-glycerol 3-phosphate transport system substrate-binding protein [K05813]
ugpE (GGGNBK_05855): sn-glycerol 3-phosphate transport system permease protein [K05815]
malK (GGGNBK_05845): sn-glycerol 3-phosphate transport system ATP-binding protein [K05816; EC 7.6.2.10]
osmF (GGGNBK_22140): Periplasmic glycine betaine/choline-binding (lipo)protein of an ABC-type transport system (osmoprotectant binding protein) [K05845]
opuBA (GGGNBK_02410): osmoprotectant transport system ATP-binding protein [K05847; EC 7.6.2.9]
opuBA (GGGNBK_02960): osmoprotectant transport system ATP-binding protein [K05847; EC 7.6.2.9]
opuBA (GGGNBK_22150): osmoprotectant transport system ATP-binding protein [K05847; EC 7.6.2.9]
ftsX (GGGNBK_06445): cell division transport system permease protein [K09811]
ftsE (GGGNBK_06440): cell division transport system ATP-binding protein [K09812]
lolD (GGGNBK_11095): hemin transport system ATP-binding protein [K09814; EC 7.6.2.-]
znuB (GGGNBK_10295): zinc transport system permease protein [K09816]
znuC (GGGNBK_10290): zinc transport system ATP-binding protein [K09817; EC 7.2.2.20]
hisM (GGGNBK_11275): L-cystine transport system permease protein [K10009]
glnQ (GGGNBK_17110): glutamine transport system ATP-binding protein [K10038; EC 7.4.2.1]
malK (GGGNBK_13060): multiple sugar transport system ATP-binding protein [K10112; EC 7.5.2.-]
GGGNBK_16095: Sugar ABC transporter permease [K10118]
GGGNBK_13205: Carbohydrate ABC transporter permease [K10190]
GGGNBK_13305: Sugar ABC transporter permease [K10201]
gsiA (GGGNBK_06625): oligopeptide transport system ATP-binding protein [K10823]
dppD (GGGNBK_09175): oligopeptide transport system ATP-binding protein [K10823]
ccmA (GGGNBK_11325): multidrug/hemolysin transport system ATP-binding protein [K11050]
GGGNBK_11320: ABC transporter [K11051]
potC (GGGNBK_06980): spermidine/putrescine transport system permease protein [K11070]
potB (GGGNBK_06985): spermidine/putrescine transport system permease protein [K11071]
potA (GGGNBK_06990): spermidine/putrescine transport system ATP-binding protein [K11072; EC 7.6.2.11]
tauA (GGGNBK_11170): sulfonate transport system substrate-binding protein [K15553]
tauC (GGGNBK_11165): sulfonate transport system permease protein [K15554]
tauB (GGGNBK_11160): sulfonate transport system ATP-binding protein [K15555; EC 7.6.2.14]
GGGNBK_06605: Peptide ABC transporter substrate-binding protein [K15580]
dppB (GGGNBK_06610): oligopeptide transport system permease protein [K15581]
dppB (GGGNBK_09160): oligopeptide transport system permease protein [K15581]
dppC (GGGNBK_06615): oligopeptide transport system permease protein [K15582]
dppC (GGGNBK_09165): oligopeptide transport system permease protein [K15582]
dppD (GGGNBK_06620): oligopeptide transport system ATP-binding protein [K15583]
dppD (GGGNBK_09170): oligopeptide transport system ATP-binding protein [K15583]
GGGNBK_08650: Sugar ABC transporter permease [K15771]
ecfT (GGGNBK_05960): energy-coupling factor transport system permease protein [K16785]
ecfT (GGGNBK_16255): energy-coupling factor transport system permease protein [K16785]
ecfT (GGGNBK_22875): energy-coupling factor transport system permease protein [K16785]
ecfA2 (GGGNBK_22885): energy-coupling factor transport system ATP-binding protein [K16786; EC 7.-.-.-]
lolC (GGGNBK_22290): acetoin utilization transport system permease protein [K16918]
lolD (GGGNBK_22295): acetoin utilization transport system ATP-binding protein [K16920]
GGGNBK_05470: Amino acid ABC transporter permease [K16958]
GGGNBK_05475: ABC transporter permease subunit [K16959]
GGGNBK_05460: Amino acid ABC transporter ATP-binding protein [K16960; EC 7.4.2.1]
hisM (GGGNBK_13760): arginine/lysine/histidine transport system permease protein [K17077]
GGGNBK_04100: ABC transporter ATP-binding protein [K18104; EC 7.6.2.2]
mdlB (GGGNBK_03300): ATP-binding cassette, subfamily B, multidrug efflux pump [K18887]
mdlB (GGGNBK_12125): ATP-binding cassette, subfamily B, multidrug efflux pump [K18887]
mdlB (GGGNBK_03305): ATP-binding cassette, subfamily B, multidrug efflux pump [K18888]
mdlB (GGGNBK_12130): ATP-binding cassette, subfamily B, multidrug efflux pump [K18888]
mdlB (GGGNBK_12435): ATP-binding cassette, subfamily B, multidrug efflux pump [K18889]
mdlB (GGGNBK_20090): ATP-binding cassette, subfamily B, multidrug efflux pump [K18889]
mdlB (GGGNBK_12430): ATP-binding cassette, subfamily B, multidrug efflux pump [K18890]
mdlB (GGGNBK_20085): ATP-binding cassette, subfamily B, multidrug efflux pump [K18890]
znuC (GGGNBK_16215): manganese transport system ATP-binding protein [K19973; EC 7.2.2.5]
glnQ (GGGNBK_13765): arginine/lysine/histidine transport system ATP-binding protein [K23060; EC 7.4.2.1]
sbp (GGGNBK_08700): sulfate/thiosulfate transport system substrate-binding protein [K23163]
GGGNBK_01670: Iron chelate uptake ABC transporter family permease subunit [K23187]
fecB (GGGNBK_01705): ferric hydroxamate transport system substrate-binding protein [K23227]
nupP (GGGNBK_08135): general nucleoside transport system permease protein [K23535]
nupQ (GGGNBK_08140): general nucleoside transport system permease protein [K23536]
nupO (GGGNBK_08130): general nucleoside transport system ATP-binding protein [K23537]
